One subsystem of NT5003 (franciscozorrilla/melanie_screen_GEMs), a genome-scale metabolic model of an organism or community that the file does not name: 9 reactions and 2 genes.
The model file names no subsystems; reactions are grouped by the subsystem or pathway that their identifiers have in BiGG, VMH, KEGG or MetaCyc, so a group may be only a fragment of its pathway.

- 149 H2O + Galactomannan (n=600 repeat units mannose, alpha-1,4 man) → 150 Galactomannan(n=4 repeat units mannose, alpha-1,4 man) in the extracellular space. Hydrolysis of galactomannan (extracellular), encoded by NZ_CP069563_1_2070.
- 99 H2O + Galactomannan (n=600 repeat units mannose, alpha-1,4 man) → 100 Galactomannan(n=6 repeat units mannose, alpha-1,4 man) in the extracellular space. Hydrolysis of galactomannan (extracellular), encoded by NZ_CP069563_1_2070.
- 124 H2O + Galactomannan (n=600 repeat units mannose, alpha-1,4 man) → 75 Galactomannan(n=4 repeat units mannose, alpha-1,4 man) + 50 Galactomannan(n=6 repeat units mannose, alpha-1,4 man) in the extracellular space. Hydrolysis of galactomannan (extracellular), encoded by NZ_CP069563_1_2070.
- 149 H2O + Glucomannan (n=600 repeat units, glc beta-1,4 man) → 150 Glucomannan (n=4 repeat units, glc beta-1,4 man) in the extracellular space. Hydrolysis of glucomannan (extracellular), encoded by NZ_CP069563_1_2070.
- 99 H2O + Glucomannan (n=600 repeat units, glc beta-1,4 man) → 100 Glucomannan (n=6 repeat units, glc beta-1,4 man) in the extracellular space. Hydrolysis of glucomannan (extracellular), encoded by NZ_CP069563_1_2070.
- 124 H2O + Glucomannan (n=600 repeat units, glc beta-1,4 man) → 75 Glucomannan (n=4 repeat units, glc beta-1,4 man) + 50 Glucomannan (n=6 repeat units, glc beta-1,4 man) in the extracellular space. Hydrolysis of glucomannan (extracellular), encoded by NZ_CP069563_1_2070.
- H2O + Mannotetraose → D-Mannose + Mannotriose (beta-1,4) in the cytosol. Mannase, encoded by NZ_CP069563_1_1335.
- H2O + Mannotriose (beta-1,4) → D-Mannose + Mannobiose (beta-1,4) in the cytosol. Mannase, encoded by NZ_CP069563_1_1335.
- H2O + Mannobiose (beta-1,4) → 2 D-Mannose in the cytosol. Mannase, encoded by NZ_CP069563_1_1335.

Subsystem: Mannan Metabolism